AGORA2 Klebsiella pneumoniae subsp pneumoniae KPNIH16: genome-scale metabolic model of Klebsiella pneumoniae subsp pneumoniae KPNIH16 (version 2.01)
AGORA2 reconstructs the metabolism of human-associated microbes: drafts from KBase/ModelSEED refined with the DEMETER pipeline (Heinken et al. 2023, PMID 36658342).

The model has 2595 reactions, 2338 metabolites and 1733 genes. Metabolites by compartment: cytoplasm 1872, extracellular 233, periplasm 233.
Reactions are grouped by the subsystem they have in other AGORA2 strains.

Subsystems (reactions, genes):
- Transport, periplasmatic: 488, 0
- Exchange/demand reaction: 251, 117
- Glycerophospholipid metabolism: 211, 92
- Fatty acid synthesis: 137, 22
- Nucleotide interconversion: 84, 70
- Xenobiotics metabolism: 68, 58
- Arginine and proline metabolism: 46, 97
- Cell wall biosynthesis: 39, 42
- Pyruvate metabolism: 38, 89
- Vitamin B12 metabolism: 38, 35
- Valine, leucine, and isoleucine metabolism: 37, 53
- Glycolysis/gluconeogenesis: 37, 97
- Methionine and cysteine metabolism: 36, 56
- Pentose and glucuronate interconversions: 34, 68
- Respiration: 32, 19
- Pentose phosphate pathway: 31, 64
- Lipopolysaccharide biosynthesis: 30, 32
- Folate metabolism: 29, 42
- Glycine, serine, alanine, and threonine metabolism: 29, 59
- Phenylalanine metabolism: 28, 56
- Fructose and mannose metabolism: 28, 64
- Citric acid cycle: 26, 44
- Starch and sucrose metabolism: 26, 35
- NAD metabolism: 24, 33
- Flavonoid, isoflavonoid, and polyphenol metabolism: 24, 24
- Ubiquinone and other terpenoid-quinone biosynthesis: 23, 17
- Lysine metabolism: 23, 31
- Pyrimidine synthesis: 23, 22
- Tyrosine metabolism: 21, 55
- Fatty acid oxidation: 20, 33
- Benzoate degradation: 19, 26
- Glyoxylate and dicarboxylate metabolism: 19, 48
- Biotin metabolism: 19, 17
- Histidine metabolism: 19, 34
- Terpenoid backbone biosynthesis: 19, 18
- Pyrimidine catabolism: 18, 26
- Miscellaneous: 18, 43
- Peptide metabolism: 18, 8
- Inositol phosphate metabolism: 17, 22
- Tryptophan metabolism: 16, 34
- Aminosugar metabolism: 16, 26
- Vitamin B2 metabolism: 16, 23
- Propanoate metabolism: 15, 44
- Butanoate metabolism: 15, 27
- Vitamin B6 metabolism: 15, 28
- Purine catabolism: 15, 22
- Thiamine metabolism: 15, 24
- Galactose metabolism: 15, 26
- Alanine and aspartate metabolism: 14, 29
- CoA synthesis: 13, 12
- Glutathione metabolism: 13, 27
- Drug metabolism: 13, 4
- Purine synthesis: 13, 14
- Sulfur metabolism: 12, 26
- Sphingolipid metabolism: 12, 14
- Glutamate metabolism: 11, 16
- Fluorobenzoate degradation: 10, 4
- Plant polysaccharide degradation: 10, 9
- N-glycan degradation: 10, 16
- Aminobenzoate degradation: 9, 17
- Heme synthesis: 9, 10
- Ascorbate and aldarate metabolism: 8, 18
- Transport: 8, 0
- Beta-alanine metabolism: 8, 29
- Urea cycle: 8, 18
- Methane metabolism: 7, 10
- Steroid metabolism: 7, 11
- Nucleotide sugar metabolism: 6, 17
- Cholesterol metabolism: 6, 11
- Vitamin A metabolism: 6, 20
- Unassigned: 6, 14
- Others: 5, 11
- O-glycan degradation: 5, 7
- Nitrogen metabolism: 5, 4
- Selenoamino acid metabolism: 5, 9
- Naphthalene degradation: 5, 3
- Nucleotide salvage pathway: 4, 6
- Phenylpropanoid biosynthesis: 4, 2
- Squalene and cholesterol synthesis: 4, 9
- Zeatin biosynthesis: 3, 4
- Tetrahydrobiopterin metabolism: 3, 2
- Bile acid metabolism: 3, 4
- Geraniol degradation: 3, 11
- Fatty acid biosynthesis: 3, 4
- Taurine and hypotaurine metabolism: 3, 7
- ROS detoxification: 3, 6
- Biosynthesis of 12-, 14- and 16-membered macrolides: 2, 1
- Polycyclic aromatic hydrocarbon degradation: 2, 1
- Toluene degradation: 2, 5
- Atrazine degradation: 2, 2
- Oxidative phosphorylation: 2, 4
- Cyanoamino acid metabolism: 2, 5
- Biosynthesis of siderophore group nonribosomal peptides: 2, 5
- Nicotine degradation: 2, 2
- Exchange and demand reactions: 2, 0
- Diterpenoid biosynthesis: 2, 1
- tRNA Charging: 2, 3
- Xylene degradation: 2, 1
- Histone phosphorylation: 2, 5
- Limonene and pinene degradation: 2, 5
- CoA catabolism: 2, 5
- Carbon fixation pathways in prokaryotes: 1, 4
- alpha-Linolenic acid metabolism: 1, 1
- Tropane, piperidine and pyridine alkaloid biosynthesis: 1, 1
- Glycine, serine and threonine metabolism: 1, 1
- Phosphonate and phosphinate metabolism: 1, 1
- Ether lipid metabolism: 1, 1
- Stilbene, coumarine and lignin synthesis: 1, 1
- Transport, extracellular: 1, 0
- C5-branched dibasic acid metabolism: 1, 2
- Heparan sulfate degradation: 1, 3
- Inorganic ion metabolism: 1, 1
- Glycosphingolipid metabolism: 1, 4
- Arachidonic acid metabolism: 1, 3
- Primary amine metabolism: 1, 1
- D-Arginine and D-ornithine metabolism: 1, 2
- Oxalate metabolism: 1, 1
- Aminophosphonate metabolism: 1, 2
- Lipoate metabolism: 1, 3
- Phosphatidylinositol phosphate metabolism: 1, 1
- Carbon fixation in photosynthetic organisms: 1, 1
- Isoquinoline alkaloid biosynthesis: 1, 1
- Bile acid synthesis: 1, 14
- Reactions with no subsystem: 1, 0